One subsystem of ModelinRefCondition_pqh2 (SystemsBioinformatics/cbmpy), a genome-scale metabolic model of an organism or community that the file does not name: 19 reactions.
The model file names no subsystems; reactions are grouped by the subsystem or pathway that their identifiers have in BiGG, VMH, KEGG or MetaCyc, so a group may be only a fragment of its pathway.

- H+ + NADPH + Precorrin 6A -> NADP+ + Precorrin 6B in the cytosol. precorrin-6A reductase (EC 1.3.1.54), no gene assigned.
- 2 S-Adenosyl-L-methionine + Precorrin 6B -> 2 H+ + CO2 + 2 S-Adenosyl-L-homocysteine + Precorrin 8 in the cytosol. precorrin-6Y C5,15-methyltransferase (decarboxylating) (EC 2.1.1.132), no gene assigned.
- 2 ATP + H2O + 2 L-Glutamine + Reduced ferredoxin + Hydrogenobyrinate -> 2 ADP + H+ + Diphosphate + 2 L-Glutamate + Oxidized ferredoxin + Hydrogenobyrinate a,c diamide in the cytosol. Hydrogenobyrinate  <=> Hydrogenobyrinate a,c diamide, no gene assigned.
- H+ + Chlorophyllide a + Phytyl diphosphate -> Diphosphate + Chlorophyll a in the cytosol. chlorophyll a synthase (EC 2.5.1.62), no gene assigned.
- S-Adenosyl-L-methionine + dihydrosirohydrochlorin -> H+ + S-Adenosyl-L-homocysteine + Precorrin 3 A in the cytosol. precorrin-2 C20-methyltransferase (EC 2.1.1.130), no gene assigned.
- H+ + 0.5 O2 + Precorrin 3 A -> Precorrin 3B in the cytosol. Precorrin 3A + Oxygen <=> Precorrin 3B, no gene assigned.
- S-Adenosyl-L-methionine + Precorrin 3B -> 3 H+ + S-Adenosyl-L-homocysteine + Precorrin 4 in the cytosol. precorrin-3B C17-methyltransferase (EC 2.1.1.131), no gene assigned.
- S-Adenosyl-L-methionine + Precorrin 4 -> H+ + S-Adenosyl-L-homocysteine + Precorrin 5 in the cytosol. precorrin-4 C11-methyltransferase (EC 2.1.1.133), no gene assigned.
- ATP + H+ + Cob(I)yrinate a,c diamide -> Adenosyl cobyrinate diamide + Inorganic triphosphate in the cytosol. cob(I)yrinic acid a,c-diamide adenosyltransferase (EC 2.5.1.17), no gene assigned.
- 4 H+ + Uroporphyrinogen I -> 4 CO2 + Coproporphyrinogen I in the cytosol. uroporphyrinogen decarboxylase (uroporphyrinogen I) (EC 4.1.1.37), no gene assigned.
- ATP + H2O + Protoporphyrin + magnesium <-> ADP + 3 H+ + Phosphate + Magnesium protoporphyrin in the cytosol. Mg-protoporphyrin IX magnesium-lyase (EC 6.6.1.1), no gene assigned.
- S-Adenosyl-L-methionine + Magnesium protoporphyrin -> S-Adenosyl-L-homocysteine + Magnesium protoporphyrin monomethyl ester in the cytosol. S-adenosyl-L-methionine_magnesium-protoporphyrin-IX O-methyltransferase (EC 2.1.1.11), no gene assigned.
- H2O + NADP+ + Magnesium protoporphyrin monomethyl ester -> H+ + NADPH + 13(1)-Hydroxy-magnesium-protoporphyrin IX 13-monomethyl ester in the cytosol. magnesium-protoporphyrin-IX 13-monomethyl ester,NADPH_h2o oxidoreductase (hydroxylating), no gene assigned.
- H+ + O2 + NADPH + 13(1)-Hydroxy-magnesium-protoporphyrin IX 13-monomethyl ester -> 2 H2O + NADP+ + 13(1)-Oxo-magnesium-protoporphyrin IX 13-monomethyl ester in the cytosol. magnesium-protoporphyrin-IX 13-monomethyl ester,NADPH_oxygen oxidoreductase (hydroxylating) (EC 1.14.13.81), no gene assigned.
- H+ + O2 + NADPH + 13(1)-Oxo-magnesium-protoporphyrin IX 13-monomethyl ester -> 2 H2O + NADP+ + Divinylprotochlorophyllide in the cytosol. magnesium-protoporphyrin-IX 13-monomethyl ester NADPH_oxygen oxidoreductase (hydroxylating) (EC 1.14.13.81), no gene assigned.
- H+ + NADPH + Divinylprotochlorophyllide -> NADP+ + Protochlorophyllide in the cytosol. divinyl protochlorophyllide a 8-vinyl-reductase (EC 1.3.1.75), no gene assigned.
- NADP+ + 13(1)-Oxo-magnesium-protoporphyrin IX 13-monomethyl ester -> H+ + NADPH + Divinylprotochlorophyllide in the cytosol. magnesium-protoporphyrin-IX 13-monomethyl ester,NADPH, no gene assigned.
- NADP+ + 13(1)-Hydroxy-magnesium-protoporphyrin IX 13-monomethyl ester -> H+ + NADPH + 13(1)-Oxo-magnesium-protoporphyrin IX 13-monomethyl ester in the cytosol. magnesium-protoporphyrin-IX 13-monomethyl ester,NADPH, no gene assigned.
- H+ + O2 + NADPH + Magnesium protoporphyrin monomethyl ester -> H2O + NADP+ + 13(1)-Hydroxy-magnesium-protoporphyrin IX 13-monomethyl ester in the cytosol. magnesium-protoporphyrin-IX 13-monomethyl ester,NADPH_oxygen oxidoreductase (hydroxylating) (EC 1.14.13.81), no gene assigned.

Subsystem: Porphyrin and chlorophyll metabolism